Organism: Homo sapiens
Category: Metabolic

Reactions:
1. NADH + Dihydroxyacetone phosphate + Hydrogen Ion => NAD + Glycerol 3-phosphate; enzyme: Glycerol-3-phosphate dehydrogenase [NAD(+)], cytoplasmic (GPD1)
2. Anteisoheneicosanoyl-CoA + Glycerol 3-phosphate => Coenzyme A + LPA(a-21:0/0:0); enzyme: Glycerol-3-phosphate acyltransferase 1, mitochondrial (GPAM)
3. Tridecanoyl-CoA + LPA(a-21:0/0:0) => Coenzyme A + PA(a-21:0/13:0); enzyme: 1-acyl-sn-glycerol-3-phosphate acyltransferase alpha (AGPAT1)
4. PA(a-21:0/13:0) + Water => DG(a-21:0/13:0/0:0) + Phosphate; enzyme: Phosphatidate phosphatase LPIN1 (LPIN1)
5. DG(a-21:0/13:0/0:0) + Isopentadecanoyl-CoA => Coenzyme A + TG(a-21:0/13:0/i-15:0); enzyme: Diacylglycerol O-acyltransferase 1 (DGAT1)

Linked pathways:
Glycolysis via Dihydroxyacetone phosphate

Proteins:
Glycerol-3-phosphate acyltransferase 1, mitochondrial (GPAM, Q9HCL2); Glycerol-3-phosphate dehydrogenase [NAD(+)], cytoplasmic (GPD1, P21695); 1-acyl-sn-glycerol-3-phosphate acyltransferase alpha (AGPAT1, Q99943); Diacylglycerol O-acyltransferase 1 (DGAT1, O75907); Phosphatidate phosphatase LPIN1 (LPIN1, Q14693)

Metabolites:
Anteisoheneicosanoyl-CoA; Coenzyme A; DG(a-21:0/13:0/0:0); Dihydroxyacetone phosphate; Glycerol 3-phosphate; Hydrogen Ion; Isopentadecanoyl-CoA; LPA(a-21:0/0:0); NAD; NADH; PA(a-21:0/13:0); Phosphate; TG(a-21:0/13:0/i-15:0); Tridecanoyl-CoA; Water

Description:
A triglyceride (TG, triacylglycerol, TAG, or triacylglyceride) is an ester derived from glycerol and three fatty acids. Triglycerides are the main constituents of body fat in humans and other animals, as well as vegetable fat. They are also present in the blood to enable the bidirectional transference of adipose fat and blood glucose from the liver, and are a major component of human skin oils. (Wikipedia) De novo biosynthesis of triglycerides is also known as the phosphatidic acid pathway, and it is mainly associated with the liver and adipose tissue. All membrane-localized enzymes are coloured dark green in the image. First, dihydroxyacetone phosphate (or glycerone phosphate) from glycolysis is used by the cytosolic enzyme glycerol-3-phosphate dehydrogenase [NAD(+)] to synthesize sn-glycerol 3-phosphate. Second, the mitochondrial outer membrane enzyme glycerol-3-phosphate acyltransferase esterifies an acyl-group to the sn-1 position of sn-glycerol 3-phosphate to form 1-acyl-sn-glycerol 3-phosphate (lysophosphatidic acid or LPA). The next three steps are localized to the endoplasmic reticulum membrane. The enzyme 1-acyl-sn-glycerol-3-phosphate acyltransferase converts LPA into phosphatidic acid (1,2-diacyl-sn-glycerol 3-phosphate) by esterifying an acyl-group to the sn-2 position of the glycerol backbone. Next, magnesium-dependent phosphatidate phosphatase catalyzes the conversion of phosphatidic acid into diacylglycerol. Last, the enzyme diacylglycerol O-acyltransferase synthesizes triacylglycerol from diacylglycerol and a fatty acyl-CoA.

References:
PMID 18238778, PMID 21873652, PMID 16214399, PMID 8944226, PMID 24549054, PMID 7772607, PMID 14702039, PMID 17974005

Pathway: De Novo Triacylglycerol Biosynthesis TG(a-21:0/13:0/i-15:0) (SMP0037943, PW038847)